glycolysis IV (plant cytosol) in an organism or community that the file does not name
Subsystem of 1_base (AuReMe/MeneVal), a genome-scale metabolic model of an organism or community that the file does not name. It holds 8 reactions and 19 genes.

1. Enolase (2PGADEHYDRAT-RXN)
   2-phospho-D-glycerate <=> H2O + phosphoenolpyruvate  (cytosol)
   Genes: (c1971) or (c3344) or (c4920)

2. Pyruvate kinase I (PEPDEPHOS-RXN)
   H+ + phosphoenolpyruvate + ADP => pyruvate + ATP  (cytosol)
   Genes: (c2268) or (c2071)

3. Probable phosphoglycerate mutase 2 (3PGAREARR-RXN)
   2-phospho-D-glycerate <=> 3-phospho-D-glycerate  (cytosol)
   Genes: (c4438) or (c0831) or (c5482)

4. Phosphoglycerate kinase (PHOSGLYPHOS-RXN)
   3-phospho-D-glycerate + ATP <=> 3-phospho-D-glyceroyl phosphate + ADP  (cytosol)
   Genes: c3504

5. Glyceraldehyde 3-phosphate dehydrogenase A (GAPOXNPHOSPHN-RXN)
   D-glyceraldehyde 3-phosphate + phosphate + NAD+ <=> H+ + 3-phospho-D-glyceroyl phosphate + NADH  (cytosol)
   Genes: (c2184) or (c1843)

6. 6-phosphofructokinase isozyme 2 (6PFRUCTPHOS-RXN)
   ATP + β-D-fructofuranose 6-phosphate => H+ + ADP + β-D-fructose 1,6-bisphosphate  (cytosol)
   Genes: (c4867) or (c2121)

7. Fructose-bisphosphate aldolase class II (F16ALDOLASE-RXN)
   β-D-fructose 1,6-bisphosphate <=> glycerone phosphate + D-glyceraldehyde 3-phosphate  (cytosol)
   Genes: (c3503) or (c4284) or (c2623) or (c4483) or (c2177)

8. Triosephosphate isomerase (TRIOSEPISOMERIZATION-RXN)
   D-glyceraldehyde 3-phosphate <=> glycerone phosphate  (cytosol)
   Genes: c4871